# Cardiolipin Biosynthesis CL(20:2(11Z,14Z)/20:5(5Z,8Z,11Z,14Z,17Z)/18:2(9Z,12Z)/18:4(6Z,9Z,12Z,15Z)) (SMP0251593, PW253361)

Organism: Homo sapiens
Category: Metabolite Pathway / Metabolic

## Description
Cardiolipin (CL) is an important component of the inner mitochondrial membrane where it constitutes about 20% of the total lipid composition. It is essential for the optimal function of numerous enzymes that are involved in mitochondrial energy metabolism (Wikipedia). Cardiolipin biosynthesis occurs mainly in the mitochondria, but there also exists an alternative synthesis route for CDP-diacylglycerol that takes place in the endoplasmic reticulum. This second route may supplement this pathway. All membrane-localized enzymes are coloured dark green in the image. First, dihydroxyacetone phosphate (or glycerone phosphate) from glycolysis is used by the cytosolic enzyme glycerol-3-phosphate dehydrogenase [NAD(+)] to synthesize sn-glycerol 3-phosphate. Second, the mitochondrial outer membrane enzyme glycerol-3-phosphate acyltransferase esterifies an acyl-group to the sn-1 position of sn-glycerol 3-phosphate to form 1-acyl-sn-glycerol 3-phosphate (lysophosphatidic acid or LPA). Third, the enzyme 1-acyl-sn-glycerol-3-phosphate acyltransferase converts LPA into phosphatidic acid (PA or 1,2-diacyl-sn-glycerol 3-phosphate) by esterifying an acyl-group to the sn-2 position of the glycerol backbone. PA is then transferred to the inner mitochondrial membrane to continue cardiolipin synthesis. Fourth, magnesium-dependent phosphatidate cytidylyltransferase catalyzes the conversion of PA into CDP-diacylglycerol. Fifth, CDP-diacylglycerol--glycerol-3-phosphate 3-phosphatidyltransferase synthesizes phosphatidylglycerophosphate (PGP). Sixth, phosphatidylglycerophosphatase and protein-tyrosine phosphatase dephosphorylates PGP to form phosphatidylglycerol (PG). Last, cardiolipin synthase catalyzes the synthesis of cardiolipin by transferring a phosphatidyl group from a second CDP-diacylglycerol to PG. It requires a divalent metal cation cofactor.

## Reactions among these elements
1. Dihydroxyacetone phosphate + NADH => Glycerol 3-phosphate + NAD; enzyme: Glycerol-3-phosphate dehydrogenase [NAD(+)], cytoplasmic (GPD1)
2. Eicosadienoyl-CoA + Glycerol 3-phosphate => Coenzyme A + LysoPA(20:2(11Z,14Z)/0:0); enzyme: Glycerol-3-phosphate acyltransferase (GPAM)
3. LysoPA(20:2(11Z,14Z)/0:0) + Eicosapentaenoyl-CoA => Coenzyme A + PA(20:2(11Z,14Z)/20:5(5Z,8Z,11Z,14Z,17Z)); enzyme: 1-Acyl-sn-glycerol-3-phosphate acyltransferase epsilon

## Proteins
Glycerol-3-phosphate dehydrogenase [NAD(+)], cytoplasmic (GPD1, P21695); 1-Acyl-sn-glycerol-3-phosphate acyltransferase epsilon (AGPAT5, Q9NUQ2); Phosphatidate cytidylyltransferase 2 (CDS2, O95674); CDP-diacylglycerol--glycerol-3-phosphate 3-phosphatidyltransferase, mitochondrial (PGS1, Q32NB8); Phosphatidylglycerophosphatase and protein-tyrosine phosphatase 1 (PTPMT1, Q8WUK0); Cardiolipin synthase (CRLS1, Q9UJA2); Glycerol-3-phosphate acyltransferase

## Genes in the diagram
GPAM

## Metabolites
Coenzyme A; Cytidine monophosphate; Cytidine triphosphate; Dihydroxyacetone phosphate; Eicosadienoyl-CoA; Eicosapentaenoyl-CoA; Glycerol 3-phosphate; Hydrogen Ion; LysoPA(20:2(11Z,14Z)/0:0); NAD; NADH; PA(20:2(11Z,14Z)/20:5(5Z,8Z,11Z,14Z,17Z)); PG(16:0/16:0); Phosphate; Pyrophosphate; Water

## References
PMID 16678169, PMID 21173190, PMID 22409430, PMID 18238778, PMID 16460752, PMID 24549054, PMID 7772607, PMID 14702039, PMID 17974005